One subsystem of AGORA 1.03 Escherichia sp. 4_1_40B, a genome-scale metabolic model of Escherichia sp. 4_1_40B: 9 reactions and 16 genes.

reaction | equation | compartment | EC | gene rule | PMID
Methylmalonyl-CoA mutase | Succinyl-CoA <-> (R)-methylmalonyl-CoA(5-) | cytosol | - | 457401.3.peg.2621 | -
2-Oxobutanoate formate lyase | 2-Oxobutanoate + CoA -> Formate + Propanoyl-CoA | cytosol | 2.3.1, 2.3.1.54 | 457401.3.peg.1295 or 457401.3.peg.1695 or 457401.3.peg.3075 or 457401.3.peg.3075 or 457401.3.peg.4442 or 457401.3.peg.9 | -
2-Methylcitrate Synthase | H2O + Oxaloacetate + Propanoyl-CoA -> 2-methylcitrate(3-) + CoA + H+ | cytosol | 2.3.3.5 | 457401.3.peg.2333 | -
2-methylcitrate dehydratase | 2-methylcitrate(3-) -> (Z)-but-2-ene-1,2,3-tricarboxylate + H2O | cytosol | 4.2.1.79 | 457401.3.peg.2332 | -
2-Methylisocitrate Dehydratase | (Z)-but-2-ene-1,2,3-tricarboxylate + H2O <-> (2S,3R)-3-hydroxybutane-1,2,3-tricarboxylate | cytosol | 4.2.1.99 | 457401.3.peg.2547 or 457401.3.peg.740 | -
methylisocitrate lyase | (2S,3R)-3-hydroxybutane-1,2,3-tricarboxylate <-> pyruvate + Succinate | cytosol | 4.1.3.30 | 457401.3.peg.2334 | -
Phosphate acetyltransferase | phosphate + Propanoyl-CoA -> CoA + Propanoyl phosphate | cytosol | 2.3.1.222, 2.3.1.8 | 457401.3.peg.1578 | -
Propionate kinase | ADP + Propanoyl phosphate <-> ATP + propionate | cytosol | 2.7.2.15 | 457401.3.peg.1579 or 457401.3.peg.3074 or 457401.3.peg.3074 | -
Acetate Coenzyme A Ligase (ADP-Forming) | ATP + CoA + propionate -> ADP + phosphate + Propanoyl-CoA | cytosol | 6.2.1.13 | 457401.3.peg.2331 and 457401.3.peg.3346 | -

Genes: 457401.3.peg.2331, 457401.3.peg.3346, 457401.3.peg.2332, 457401.3.peg.2334, 457401.3.peg.2333, 457401.3.peg.2547, 457401.3.peg.740, 457401.3.peg.2621, 457401.3.peg.1295, 457401.3.peg.1695, 457401.3.peg.3075, 457401.3.peg.4442, 457401.3.peg.9, 457401.3.peg.1579, 457401.3.peg.3074, 457401.3.peg.1578

Subsystem: Propanoate metabolism